Pyrimidine metabolism in Ewingella americana
Subsystem of 41202.12 (emmamglass/ProbioticsAndWomensHealth), a genome-scale metabolic model of Ewingella americana. It holds 77 reactions and 81 genes.
The model file names no subsystems; reactions are grouped by the subsystem or pathway that their identifiers have in BiGG, VMH, KEGG or MetaCyc, so a group may be only a fragment of its pathway.
The model names genes by KEGG entries, such as eame:GXP68_06675. These are probably homologs, not this organism's own genes.

1. 5'-Nucleotidase (Dcmp) (rxn29952_c), EC 3.1.3.-, 3.1.3.5
   dCMP + H2O -> Deoxycytidine + Phosphate  (cytosol)
   Genes: eame:GXP68_06675 or bana:BARAN1_0251 or eame:GXP68_16955 or rah:Rahaq_0259

2. Deoxycytidine aminohydrolase (rxn01800_c), EC 3.5.4.14, 3.5.4.5
   H2O + H+ + Deoxycytidine <-> NH3 + Deoxyuridine  (cytosol)
   Genes: eame:GXP68_13915

3. deoxyuridine:orthophosphate 2-deoxy-D-ribosyltransferase (rxn01799_c), EC 2.4.2.1, 2.4.2.23, 2.4.2.3
   Phosphate + Deoxyuridine <-> Uracil + deoxyribose-1-phosphate  (cytosol)
   Genes: eame:GXP68_17850 or apv:Apar_0977 or eame:GXP68_13025 or eame:GXP68_17860 or eame:GXP68_19980

4. Uracil,Fmnh2:Oxygen Oxidoreductase (Uracil Hydroxylating, Ring-Opening) (rxn16776_c), EC 1.14.99.46
   O2 + Uracil + FMNH2 -> (2Z)-3-(carbamoylamino)prop-2-eneperoxoic acid + FMN  (cytosol)
   Genes: eame:GXP68_07350 or eame:GXP68_07325

5. (Z)-3-ureidoacrylate-peracid amidohydrolase (rxn16794_c), EC 3.5.1.-, 3.5.1.110
   H2O + (2Z)-3-(carbamoylamino)prop-2-eneperoxoic acid <-> (2Z)-3-aminoprop-2-eneperoxoic acid + Carbamate + H+  (cytosol)
   Genes: pans:FCN45_22855 or eame:GXP68_02450 or eame:GXP68_07345 or star:G3545_00825 or sen:SACE_1113

6. Uridine:Phosphate Alpha-D-Ribosyltransferase (rxn01366_c), EC 2.4.2.2, 2.4.2.3
   Phosphate + Uridine <-> Uracil + Ribose 1-phosphate  (cytosol)
   Genes: eame:GXP68_04320 or eame:GXP68_19980

7. UMP diphosphorylase (rxn29942_c), EC 2.4.2.9
   Uracil + PRPP -> PPi + H+ + UMP  (cytosol)
   Genes: eame:GXP68_05575

8. Rxnqt-4150 (rxn31059_c), EC 3.1.3.5
   UMP + H2O -> Phosphate + Uridine  (cytosol)
   Genes: bana:BARAN1_0251 or eame:GXP68_16955 or rah:Rahaq_0259

9. Cytidine Deaminase (rxn33463_c), EC 3.5.4.5
   Cytidine + H2O + H+ <-> Uridine + NH3  (cytosol)
   Genes: eame:GXP68_13915

10. ITP:uridine 5'-phosphotransferase (rxn00715_c), EC 2.7.1.48
   ITP + Uridine <-> H+ + IDP + UMP  (cytosol)
   Genes: djj:COP05_03410 or eame:GXP68_11810 or psub:Pelsub_P2740

11. ITP:cytidine 5'-phosphotransferase (rxn00707_c), EC 2.7.1.48
   ITP + Cytidine <-> CMP + H+ + IDP  (cytosol)
   Genes: djj:COP05_03410 or eame:GXP68_11810 or psub:Pelsub_P2740

12. dUTP:uridine 5'-phosphotransferase (rxn01679_c), EC 2.7.1.48
   Uridine + dUTP <-> H+ + UMP + dUDP  (cytosol)
   Genes: djj:COP05_03410 or eame:GXP68_11810 or psub:Pelsub_P2740

13. dGTP:uridine 5'-phosphotransferase (rxn01370_c), EC 2.7.1.48
   dGTP + Uridine <-> H+ + UMP + dGDP  (cytosol)
   Genes: djj:COP05_03410 or eame:GXP68_11810 or psub:Pelsub_P2740

14. GTP:uridine 5'-phosphotransferase (rxn38833_c), EC 2.7.1.48
   GTP + Uridine <-> GDP + H+ + UMP  (cytosol)
   Genes: djj:COP05_03410 or eame:GXP68_11810 or psub:Pelsub_P2740

15. UTP:uridine 5'-phosphotransferase (rxn00712_c), EC 2.7.1.48
   UTP + Uridine <-> UDP + H+ + UMP  (cytosol)
   Genes: djj:COP05_03410 or eame:GXP68_11810 or psub:Pelsub_P2740

16. dCTP:uridine 5'-phosphotransferase (rxn01674_c), EC 2.7.1.48
   Uridine + dCTP <-> H+ + UMP + dCDP  (cytosol)
   Genes: djj:COP05_03410 or eame:GXP68_11810 or psub:Pelsub_P2740

17. dTTP:uridine 5'-phosphotransferase (rxn01516_c), EC 2.7.1.48
   Uridine + TTP <-> H+ + UMP + dTDP  (cytosol)
   Genes: djj:COP05_03410 or eame:GXP68_11810 or psub:Pelsub_P2740

18. ATP:uridine 5'-phosphotransferase (rxn38831_c), EC 2.7.1.48
   ATP + Uridine <-> ADP + H+ + UMP  (cytosol)
   Genes: djj:COP05_03410 or eame:GXP68_11810 or psub:Pelsub_P2740

19. dATP:uridine 5'-phosphotransferase (rxn01129_c), EC 2.7.1.48
   dATP + Uridine <-> H+ + UMP + dADP  (cytosol)
   Genes: djj:COP05_03410 or eame:GXP68_11810 or psub:Pelsub_P2740

20. Ump Kinase (rxn32095_c), EC 2.7.4.14, 2.7.4.22, 2.7.4.4
   ATP + H+ + UMP <-> ADP + UDP  (cytosol)
   Genes: eame:GXP68_03590 or eame:GXP68_13705

21. dATP:cytidine 5'-phosphotransferase (rxn01128_c), EC 2.7.1.48
   dATP + Cytidine <-> CMP + H+ + dADP  (cytosol)
   Genes: djj:COP05_03410 or eame:GXP68_11810 or psub:Pelsub_P2740

22. dTTP:cytidine 5'-phosphotransferase (rxn01515_c), EC 2.7.1.48
   TTP + Cytidine <-> dTDP + CMP + H+  (cytosol)
   Genes: djj:COP05_03410 or eame:GXP68_11810 or psub:Pelsub_P2740

23. Thymidylate Kinase (rxn33672_c), EC 2.7.4.12, 2.7.4.13, 2.7.4.9
   ATP + H+ + dTMP <-> ADP + dTDP  (cytosol)
   Genes: eame:GXP68_07675 or fri:FraEuI1c_0317

24. Dtdp Phosphotransferase (rxn32898_c), EC 2.7.4.6
   ATP + dTDP <-> ADP + TTP  (cytosol)
   Genes: rah:Rahaq_1039

25. 2'-Deoxycytidine diphosphate:oxidized-thioredoxin 2'-oxidoreductase (rxn30430_c), EC 1.17.4.1
   CDP + trdrd <-> dCDP + H2O + trdox  (cytosol)
   Genes: eame:GXP68_06815 or jpo:G7058_09485 or eame:GXP68_03880 or eame:GXP68_06820 or eame:GXP68_03875 or mkr:MKOR_38700

26. dCTP:cytidine 5'-phosphotransferase (rxn01705_c), EC 2.7.1.48
   dCTP + Cytidine <-> CMP + H+ + dCDP  (cytosol)
   Genes: djj:COP05_03410 or eame:GXP68_11810 or psub:Pelsub_P2740

27. Dcdp Phosphotransferase (rxn32308_c), EC 2.7.4.6
   ATP + dCDP <-> ADP + dCTP  (cytosol)
   Genes: rah:Rahaq_1039

28. Dctp Deaminase (rxn32567_c), EC 3.5.4.13
   dCTP + H2O + H+ <-> dUTP + NH3  (cytosol)
   Genes: eame:GXP68_11805

29. Dutp Pyrophosphatase (rxn32257_c), EC 3.6.1.19, 3.6.1.23
   H2O + dUTP -> PPi + 2 H+ + dUMP  (cytosol)
   Genes: eame:GXP68_02740 or cst:CLOST_0588 or pbq:C3V37_07720 or eame:GXP68_20870

30. 5'-Nucleotidase (Dump) (rxn29956_c), EC 3.1.3.5
   dUMP + H2O -> Deoxyuridine + Phosphate  (cytosol)
   Genes: eame:GXP68_06675 or bana:BARAN1_0251 or eame:GXP68_16955 or rah:Rahaq_0259

31. ATP:deoxyuridine 5'-phosphotransferase (rxn01518_c), EC 2.7.1.21
   ATP + Deoxyuridine <-> ADP + H+ + dUMP  (cytosol)
   Genes: eame:GXP68_08775

32. 5,10-Methylenetetrahydrofolate:dUMP C-methyltransferase (rxn32556_c), EC 2.1.1.45
   5-10-Methylenetetrahydrofolate + dUMP -> Dihydrofolate + dTMP  (cytosol)
   Genes: eame:GXP68_03410

33. 5'-nucleotidase (dTMP) (rxn29955_c), EC 3.1.3.35, 3.1.3.5
   dTMP + H2O -> Thymidine + Phosphate  (cytosol)
   Genes: eame:GXP68_06675 or bana:BARAN1_0251 or eame:GXP68_16955 or rah:Rahaq_0259

34. Thymidine:Phosphate Deoxy-Alpha-D-Ribosyltransferase (rxn01146_c), EC 2.4.2.2, 2.4.2.4
   Phosphate + Thymidine <-> Thymine + deoxyribose-1-phosphate  (cytosol)
   Genes: eame:GXP68_04320 or eame:GXP68_17860

35. 5-Methylcytosine aminohydrolase (rxn01025_c), EC 3.5.4.1
   5-Methylcytosine + H2O + H+ <-> Thymine + NH3  (cytosol)
   Genes: eame:GXP68_10605 or sro:Sros_3184 or eame:GXP68_10590 or sfa:Sfla_2548 or eame:GXP68_01140

36. ATP:thymidine 5'-phosphotransferase (rxn01143_c), EC 2.7.1.21
   Thymidine + ATP <-> dTMP + ADP + H+  (cytosol)
   Genes: eame:GXP68_08775

37. ATP:dUMP phosphotransferase (rxn30447_c), EC 2.7.4.4, 2.7.4.9
   ATP + H+ + dUMP <-> ADP + dUDP  (cytosol)
   Genes: eame:GXP68_07675 or fri:FraEuI1c_0317

38. 2'-Deoxyuridine 5'-diphosphate:oxidized-thioredoxin (rxn30431_c), EC 1.17.4.1
   UDP + trdrd <-> dUDP + trdox + H2O  (cytosol)
   Genes: eame:GXP68_06815 or jpo:G7058_09485 or eame:GXP68_03880 or eame:GXP68_06820 or eame:GXP68_03875 or mkr:MKOR_38700

39. dUTP:cytidine 5'-phosphotransferase (rxn01706_c), EC 2.7.1.48
   dUTP + Cytidine <-> CMP + H+ + dUDP  (cytosol)
   Genes: djj:COP05_03410 or eame:GXP68_11810 or psub:Pelsub_P2740

40. Dudp Phosphotransferase (rxn33340_c), EC 2.7.4.6
   ATP + dUDP <-> ADP + dUTP  (cytosol)
   Genes: rah:Rahaq_1039

41. Thioredoxin Reductase (Nadph) (rxn32758_c), EC 1.6.4.5, 1.8.1.9
   NADPH + H+ + trdox <-> NADP + trdrd  (cytosol)
   Genes: syne:Syn6312_3722 or sali:L593_11230 or goq:ACH46_10195 or eame:GXP68_13800 or chy:CHY_0560 or hdl:HALDL1_09755 or hjt:DVR14_15190

42. Cytidylate Kinase (rxn28376_c), EC 2.7.4.14, 2.7.4.25
   ATP + H+ + dCMP <-> ADP + dCDP  (cytosol)
   Genes: eame:GXP68_13705

43. dGTP:cytidine 5'-phosphotransferase (rxn01510_c), EC 2.7.1.48
   dGTP + Cytidine <-> CMP + H+ + dGDP  (cytosol)
   Genes: djj:COP05_03410 or eame:GXP68_11810 or psub:Pelsub_P2740

44. Cytidine:orthophosphate alpha-D-ribosyltransferase (rxn01648_c), EC 2.4.2.2
   Cytosine + Ribose 1-phosphate -> Phosphate + Cytidine  (cytosol)
   Genes: eame:GXP68_04320

45. Cytidine ribohydrolase (rxn15306_c), EC 3.2.2.-, 3.2.2.8
   H2O + Cytidine <-> Cytosine + beta-D-Ribofuranose  (cytosol)
   Genes: eame:GXP68_16060

46. Cytidine-5'-Monophosphate Phosphoribohydrolase (rxn15049_c), EC 3.2.2.10
   H2O + CMP <-> Cytosine + alpha-D-Ribose 5-phosphate  (cytosol)
   Genes: eame:GXP68_03525

47. Cytosine aminohydrolase (rxn00717_c), EC 3.5.4.1
   H2O + H+ + Cytosine -> NH3 + Uracil  (cytosol)
   Genes: eame:GXP68_10605 or sro:Sros_3184 or eame:GXP68_10590 or sfa:Sfla_2548 or eame:GXP68_01140

48. UTP:cytidine 5'-phosphotransferase (rxn00368_c), EC 2.7.1.48
   UTP + Cytidine <-> UDP + CMP + H+  (cytosol)
   Genes: djj:COP05_03410 or eame:GXP68_11810 or psub:Pelsub_P2740

49. ATP:cytidine 5'-phosphotransferase (rxn00365_c), EC 2.7.1.-, 2.7.1.213, 2.7.1.48
   ATP + Cytidine <-> ADP + CMP + H+  (cytosol)
   Genes: djj:COP05_03410 or eame:GXP68_11810 or psub:Pelsub_P2740

50. GTP:cytidine 5'-phosphotransferase (rxn00369_c), EC 2.7.1.-, 2.7.1.48
   GTP + Cytidine <-> GDP + CMP + H+  (cytosol)
   Genes: djj:COP05_03410 or eame:GXP68_11810 or psub:Pelsub_P2740

51. Ureidoacrylate Amidohydrolase (rxn16826_c), EC 3.5.1.110
   (2Z)-3-(carbamoylamino)prop-2-enoate + H2O -> (2Z)-3-aminoprop-2-enoate + H+ + Carbamate  (cytosol)
   Genes: pans:FCN45_22855 or eame:GXP68_02450 or eame:GXP68_07345 or star:G3545_00825 or sen:SACE_1113

52. R09983 (rxn16829_c), EC 3.5.1.-
   H2O + H+ + (2Z)-3-aminoprop-2-enoate <-> NH3 + 3-Oxopropanoate  (cytosol)
   Genes: raa:Q7S_15230

53. 3-Hydroxypropionate:Nadp+ Oxidoreductase (rxn16149_c), EC 1.1.1.-, 1.1.1.298
   Hydracrylic acid + NADP <-> NADPH + H+ + 3-Oxopropanoate  (cytosol)
   Genes: eame:GXP68_21620 or nib:GU926_07465 or hch:HCH_01977 or eame:GXP68_07330 or gba:J421_2815 or eame:GXP68_10390 or aot:AcetOri_orf03878

54. CARBPSYN-RXN (rxn38060_c), EC 6.3.5.5
   H2O + 2 ATP + L-Glutamine + H2CO3 -> Carbamoylphosphate + 2 ADP + Phosphate + L-Glutamate + 2 H+  (cytosol)
   Genes: haxi:HAALTHF_04080n or eame:GXP68_17645 or eame:GXP68_17650

55. ASPCARBTRANS-RXN (rxn35448_c), EC 2.1.3.2
   L-Aspartate + Carbamoylphosphate -> Phosphate + H+ + N-Carbamoyl-L-aspartate  (cytosol)
   Genes: eame:GXP68_18275 or eame:GXP68_18280

56. Dihydroorotase (rxn35449_c), EC 3.5.2.3
   N-Carbamoyl-L-aspartate + H+ <-> S-Dihydroorotate + H2O  (cytosol)
   Genes: bhf:C3V43_05090 or eame:GXP68_07600 or eame:GXP68_18640

57. (S)-Dihydroorotate:Nad+ Oxidoreductase (rxn01361_c), EC 1.3.1.14, 1.3.3.2
   NAD + S-Dihydroorotate <-> NADH + H+ + Orotate  (cytosol)
   Genes: metc:MTCT_1105

58. OPRT (rxn38243_c), EC 2.4.2.10
   Orotidylic acid + PPi + H+ <-> Orotate + PRPP  (cytosol)
   Genes: eame:GXP68_20890

59. (S)-dihydroorotate:quinone oxidoreductase (rxn31423_c), EC 1.3.5.2
   Chinone + S-Dihydroorotate <-> Orotate + Quinol  (cytosol)
   Genes: eame:GXP68_13550

60. Cytidine-5'-Monophosphate Phosphohydrolase (rxn32982_c), EC 3.1.3.5, 3.1.3.91
   H2O + CMP -> Phosphate + Cytidine  (cytosol)
   Genes: bana:BARAN1_0251 or eame:GXP68_16955 or rah:Rahaq_0259

61. Udpglucose Pyrophosphohydrolase (rxn29978_c), EC 3.6.1.45, 3.6.1.8, 3.6.1.9
   H2O + UDP-glucose -> 2 H+ + Glucose-1-phosphate + UMP  (cytosol)
   Genes: eame:GXP68_17065

62. ODCase (rxn38244_c), EC 4.1.1.23
   H+ + Orotidylic acid -> CO2 + UMP  (cytosol)
   Genes: eame:GXP68_09000

63. ATP:UDP phosphotransferase (rxn33550_c), EC 2.7.4.6
   ATP + UDP <-> ADP + UTP  (cytosol)
   Genes: rah:Rahaq_1039

64. CTP aminohydrolase (rxn00407_c), EC 3.5.4.13
   CTP + H2O + H+ <-> UTP + NH3  (cytosol)
   Genes: eame:GXP68_11805

65. CTP synthase (rxn33242_c), EC 6.3.4.2
   H2O + ATP + L-Glutamine + UTP -> ADP + Phosphate + L-Glutamate + CTP + 2 H+  (cytosol)
   Genes: hhm:BN341_18130 or dda:Dd703_3700 or eame:GXP68_17060 or eame:GXP68_16220

66. Ctp Diphosphohydrolase (Diphosphate-Forming) (rxn00367_c), EC 3.6.1.-, 3.6.1.65, 3.6.1.8
   CTP + H2O -> PPi + CMP + 2 H+  (cytosol)
   Genes: eame:GXP68_17065

67. ATP:CDP phosphotransferase (rxn32981_c), EC 2.7.4.6
   ATP + CDP <-> ADP + CTP  (cytosol)
   Genes: rah:Rahaq_1039

68. Utp:Ammonia Ligase (Adp-Forming) (rxn32058_c), EC 6.3.4.2
   ATP + NH3 + UTP -> ADP + Phosphate + CTP + 2 H+  (cytosol)
   Genes: hhm:BN341_18130 or dda:Dd703_3700 or eame:GXP68_17060 or eame:GXP68_16220

69. Uridine triphosphate pyrophosphohydrolase (rxn00463_c), EC 3.6.1.19, 3.6.1.8
   H2O + UTP -> PPi + 2 H+ + UMP  (cytosol)
   Genes: eame:GXP68_17065

70. Atp:2'-Deoxy-5-Hydroxymethylcytidine-5'-Diphosphate Phosphotransferase (rxn00107_c), EC 2.7.4.6
   2'-Deoxy-5-hydroxymethylcytidine-5'-diphosphate + ATP <-> 2'-Deoxy-5-hydroxymethylcytidine-5'-triphosphate + ADP  (cytosol)
   Genes: rah:Rahaq_1039

71. Cytidylate Kinase (rxn27766_c), EC 2.7.4.14, 2.7.4.25
   ATP + CMP + H+ <-> ADP + CDP  (cytosol)
   Genes: eame:GXP68_13705

72. Beta-ureidopropionase (rxn33392_c), EC 3.5.1.6
   3-Ureidopropanoate + H2O + 2 H+ -> CO2 + NH3 + beta-Alanine  (cytosol)
   Genes: sfw:WN53_16760

73. 3-Ureidoisobutyrate amidohydrolase (rxn15490_c), EC 3.5.1.6
   3-Ureidoisobutyrate + H2O + 2 H+ -> L-3-Amino-isobutyrate + CO2 + NH3  (cytosol)
   Genes: sfw:WN53_16760

74. 2',3'-Cyclic UMP 3'-nucleotidohydrolase (rxn19341_c), EC 3.1.4.16
   2',3'-Cyclic UMP + H2O <-> 3'-UMP + H+  (cytosol)
   Genes: eame:GXP68_19370

75. 3'-nucleotidase (3'-UMP) (rxn17767_c), EC 3.1.3.6
   H2O + 3'-UMP -> Phosphate + Uridine  (cytosol)
   Genes: eame:GXP68_19370

76. 2',3'-Cyclic CMP 3'-nucleotidohydrolase (rxn19340_c), EC 3.1.4.16
   2',3'-Cyclic CMP + H2O <-> 3'-CMP + H+  (cytosol)
   Genes: eame:GXP68_19370

77. 3'-nucleotidase (3'-cMP) (rxn17766_c), EC 3.1.3.6
   H2O + 3'-CMP -> Phosphate + Cytidine  (cytosol)
   Genes: eame:GXP68_19370

Genes: eame:GXP68_06815, jpo:G7058_09485, eame:GXP68_03880, eame:GXP68_06820, eame:GXP68_03875, mkr:MKOR_38700, eame:GXP68_07350, eame:GXP68_07325, eame:GXP68_06675, bana:BARAN1_0251, eame:GXP68_16955, rah:Rahaq_0259, eame:GXP68_03525, eame:GXP68_17850, apv:Apar_0977, eame:GXP68_13025, eame:GXP68_17860, eame:GXP68_19980, eame:GXP68_11805, eame:GXP68_03410, pans:FCN45_22855, eame:GXP68_02450, eame:GXP68_07345, star:G3545_00825, sen:SACE_1113, eame:GXP68_13915, eame:GXP68_02740, cst:CLOST_0588, pbq:C3V37_07720, eame:GXP68_20870, haxi:HAALTHF_04080n, eame:GXP68_17645, eame:GXP68_17650, eame:GXP68_16060, eame:GXP68_04320, djj:COP05_03410, eame:GXP68_11810, psub:Pelsub_P2740, bhf:C3V43_05090, eame:GXP68_07600, eame:GXP68_18640, hhm:BN341_18130, dda:Dd703_3700, eame:GXP68_17060, eame:GXP68_16220, eame:GXP68_18275, eame:GXP68_18280, eame:GXP68_03590, eame:GXP68_13705, raa:Q7S_15230, syne:Syn6312_3722, sali:L593_11230, goq:ACH46_10195, eame:GXP68_13800, chy:CHY_0560, hdl:HALDL1_09755, hjt:DVR14_15190, eame:GXP68_21620, nib:GU926_07465, hch:HCH_01977, eame:GXP68_07330, gba:J421_2815, eame:GXP68_10390, aot:AcetOri_orf03878, eame:GXP68_10605, sro:Sros_3184, eame:GXP68_10590, sfa:Sfla_2548, eame:GXP68_01140, eame:GXP68_08775, eame:GXP68_07675, fri:FraEuI1c_0317, eame:GXP68_17065, eame:GXP68_20890, metc:MTCT_1105, eame:GXP68_09000, rah:Rahaq_1039, eame:GXP68_05575, eame:GXP68_13550, sfw:WN53_16760, eame:GXP68_19370